Fructose and mannose metabolism in an organism or community that the file does not name
Subsystem of SRR9274984.asm1 (Gibbons-Lab/2021_microbiome_course_data), a genome-scale metabolic model of an organism or community that the file does not name. It holds 6 reactions and 5 genes.
The model file names no subsystems; reactions are grouped by the subsystem or pathway that their identifiers have in BiGG, VMH, KEGG or MetaCyc, so a group may be only a fragment of its pathway.

reaction | equation | compartment | EC | gene rule | PMID
A6PAG | ATP + D-Galactose → ADP + D-Galactose 6-phosphate + H+ | cytosol | - | k141_76_42 | -
A6PAG2 | ATP + Beta D-Galactose → ADP + D-Galactose 6-phosphate + H+ | cytosol | - | k141_76_42 | -
ABFPT2 | ATP + Beta-D-fructose → ADP + D-Fructose 6-phosphate + H+ | cytosol | - | - | -
FBA2: D Fructose 1 phosphate D glyceraldehyde 3 phosphate lyase | D-Fructose 1-phosphate ⇌ Dihydroxyacetone phosphate + D-Glyceraldehyde | cytosol | 4.1.2.13 | k141_108_2 | -
MAN1PT: Mannose 1 phosphate guanylyltransferase | GTP + H+ + D-Mannose 1-phosphate → GDP-D-mannose + Diphosphate | cytosol | 2.7.7.13 | k141_72_15 | -
SBTD_D2: D sorbitol dehydrogenase  D fructose producing | NAD+ + D-Sorbitol → D-Fructose + H+ + NADH | cytosol | 1.1.1.14, 1.1.1.15 | k141_77_28 or k141_77_32 | -

Genes: k141_76_42, k141_108_2, k141_72_15, k141_77_28, k141_77_32